One subsystem of Methylocystis_sp (SergioBordel/ModelsMethanotrophs), a genome-scale metabolic model of an organism or community that the file does not name: 3 reactions and 3 genes.
The model file names no subsystems; reactions are grouped by the subsystem or pathway that their identifiers have in BiGG, VMH, KEGG or MetaCyc, so a group may be only a fragment of its pathway.

1. alanine racemase, EC 5.1.1.1
   L-Alanine <=> D-Alanine  (cytosol_0)
   Genes: 6666666.293523.peg.1332

2. D-Alanine:2-oxoglutarate aminotransferase, EC 2.6.1.21
   2-Oxoglutarate + D-Alanine <=> Pyruvate + D-Glutamate  (cytosol_0)
   Genes: 6666666.293523.peg.879 or 6666666.293523.peg.878

3. D-AlanineD-Alanine ligase (ADP-forming), EC 6.3.2.4
   ATP + 2 D-Alanine => ADP + Phosphate + H+ + Ala-Ala  (cytosol_0)

Subsystem: D-Alanine metabolism